Biosynthesis of secondary metabolites - Streptomyces decoyicus (part 2 of 3)
KEGG pathway sdw01110
Organism: Streptomyces decoyicus (Prokaryotes > Bacteria > Actinomycetota > Streptomyces)
The steps and any description are KEGG's general ones. This genome's genes are matched to them by orthology.

Zeaxanthin biosynthesis, lycopene => beta-carotene => zeaxanthin (module M01045, partly present):
(1) Lycopene <=> gamma-Carotene (R05341, EC 5.5.1.19). Catalysed by lycopene beta-cyclase: K7C20_35120.
(2) gamma-Carotene <=> beta-Carotene (R03824, EC 5.5.1.19). Catalysed by lycopene beta-cyclase: K7C20_35120.
(3) beta-Carotene <=> beta-Cryptoxanthin. Reaction R07558. No gene is listed for this step.
(4) beta-Cryptoxanthin <=> Zeaxanthin. Reaction R07559. No gene is listed for this step.

Further reactions:
- Malonyl-CoA <=> 3,5,7,9,11,13,15-Heptaoxo-hexadecanoyl-[acp]. 8 Malonyl-CoA + Acyl-carrier protein <=> 3,5,7,9,11,13,15-Heptaoxo-hexadecanoyl-[acp] + 8 CO2 + 8 CoA (R09258, EC 2.3.1.-). Catalysed by minimal PKS ketosynthase (KS/KS alpha): K7C20_32760; minimal PKS chain-length factor (CLF/KS beta): K7C20_32765; minimal PKS acyl carrier protein: K7C20_32770.
- 3,5,7,9,11,13,15-Heptaoxo-hexadecanoyl-[acp] <=> 7,9,12-Octaketide intermediate 1 (R09259). Catalysed by minimal PKS ketosynthase (KS/KS alpha): K7C20_32760; minimal PKS chain-length factor (CLF/KS beta): K7C20_32765; minimal PKS acyl carrier protein: K7C20_32770.
- 7,9,12-Octaketide intermediate 1 <=> 7,9,12-Octaketide intermediate 2. 7,9,12-Octaketide intermediate 1 + NADPH + H+ <=> 7,9,12-Octaketide intermediate 2 + NADP+ (R09262, EC 1.1.1.-). Catalysed by ketoreductase: K7C20_32490.
- 7,9,12-Octaketide intermediate 3 <=> Octaketide bicyclic intermediate. 7,9,12-Octaketide intermediate 3 <=> Octaketide bicyclic intermediate + H2O (R09305, EC 4.-.-.-). Catalysed by cyclase: K7C20_07390, K7C20_32480.
- Malonamoyl-[acyl-carrier protein] + Malonyl-CoA <=> 18-Carbamoyl-3,5,7,9,11,13,15,17-octaoxooctadecanoyl-[acp]. Malonamoyl-[acyl-carrier protein] + 8 Malonyl-CoA <=> 18-Carbamoyl-3,5,7,9,11,13,15,17-octaoxooctadecanoyl-[acp] + 8 CO2 + 8 CoA (R11516, EC 2.3.1.260). Catalysed by minimal PKS ketosynthase (KS/KS alpha): K7C20_32760; minimal PKS chain-length factor (CLF/KS beta): K7C20_32765; minimal PKS acyl carrier protein: K7C20_32770.
- 18-Carbamoyl-3,5,7,9,11,13,15,17-octaoxooctadecanoyl-[acp] <=> C-9 Reduced nonaketamide. 18-Carbamoyl-3,5,7,9,11,13,15,17-octaoxooctadecanoyl-[acp] + NADPH + H+ <=> C-9 Reduced nonaketamide + NADP+ (R06642, EC 1.1.1.-). Catalysed by ketoreductase: K7C20_32490.
- Malonyl-CoA <=> 3,5,7,9,11,13,15,17,19-Nonaoxo-eicosanoyl-[acp]. 10 Malonyl-CoA + Acyl-carrier protein <=> 3,5,7,9,11,13,15,17,19-Nonaoxo-eicosanoyl-[acp] + 10 CO2 + 10 CoA (R06643, EC 2.3.1.235, 2.3.1.-). Catalysed by minimal PKS ketosynthase (KS/KS alpha): K7C20_32760; minimal PKS chain-length factor (CLF/KS beta): K7C20_32765; minimal PKS acyl carrier protein: K7C20_32770.
- 7,9,12-Decaketide intermediate 1 <=> 7,9,12-Decaketide intermediate 2. 7,9,12-Decaketide intermediate 1 + NADPH + H+ <=> 7,9,12-Decaketide intermediate 2 + NADP+ (R09263, EC 1.1.1.-). Catalysed by ketoreductase: K7C20_32490.
- 3-Oxo-OPC8-CoA <=> OPC6-CoA. OPC6-CoA + Acetyl-CoA <=> CoA + 3-Oxo-OPC8-CoA (R07891, EC 2.3.1.16). Catalysed by acetyl-CoA acyltransferase: K7C20_11085, K7C20_28485.
- 3-Oxo-OPC6-CoA <=> OPC4-CoA. OPC4-CoA + Acetyl-CoA <=> CoA + 3-Oxo-OPC6-CoA (R07895, EC 2.3.1.16). Catalysed by acetyl-CoA acyltransferase: K7C20_11085, K7C20_28485.
- 3-Oxo-OPC4-CoA <=> (+)-7-Isojasmonic acid CoA. (+)-7-Isojasmonic acid CoA + Acetyl-CoA <=> CoA + 3-Oxo-OPC4-CoA (R07899, EC 2.3.1.16). Catalysed by acetyl-CoA acyltransferase: K7C20_11085, K7C20_28485.
- Acetyl-CoA <=> Acetoacetyl-CoA. 2 Acetyl-CoA <=> CoA + Acetoacetyl-CoA (R00238, EC 2.3.1.16, 2.3.1.9). Catalysed by acetyl-CoA C-acetyltransferase: K7C20_03235, K7C20_04565, K7C20_11180, K7C20_14805, K7C20_14880, K7C20_25465, K7C20_30800; acetyl-CoA acyltransferase: K7C20_11085, K7C20_28485.
- trans-Anhydromevalonate 5-phosphate <=> Isopentenyl phosphate. trans-Anhydromevalonate 5-phosphate <=> Isopentenyl phosphate + CO2 (R12895, EC 4.1.1.126). Catalysed by flavin prenyltransferase: K7C20_17120.
- Chorismate <=> 2-Amino-2-deoxyisochorismate. 2-Amino-2-deoxyisochorismate + L-Glutamate <=> Chorismate + L-Glutamine (R08956, EC 2.6.1.86). Catalysed by 2-amino-4-deoxychorismate synthase: K7C20_10060.
- 2-Phosphoglycolate <=> Glycolate. 2-Phosphoglycolate + H2O <=> Glycolate + Orthophosphate (R01334, EC 3.1.3.18). Catalysed by phosphoglycolate phosphatase: K7C20_00120, K7C20_22125, K7C20_28270.
- Glycolate + Oxygen <=> Glyoxylate + Hydrogen peroxide (R00475, EC 1.1.3.15). Catalysed by glycolate dehydrogenase FAD-linked subunit: K7C20_13920.
- Hydrogen peroxide <=> Oxygen. 2 Hydrogen peroxide <=> Oxygen + 2 H2O (R00009, EC 1.11.1.6). Catalysed by catalase: K7C20_23920, K7C20_24625, K7C20_29300, K7C20_36400.
- Glyoxylate + L-Glutamate <=> 2-Oxoglutarate + Glycine. Glycine + 2-Oxoglutarate <=> Glyoxylate + L-Glutamate (R00372, EC 2.6.1.-). Catalysed by 2-aminoadipate transaminase: K7C20_15965.
- Glycine <=> L-Serine. 5,10-Methylenetetrahydrofolate + Glycine + H2O <=> Tetrahydrofolate + L-Serine (R00945, EC 2.1.2.1). Catalysed by glycine hydroxymethyltransferase: K7C20_23030, K7C20_25300, K7C20_25830.
- Glycine <=> Ammonia. Glycine + Tetrahydrofolate + NAD+ <=> 5,10-Methylenetetrahydrofolate + Ammonia + CO2 + NADH + H+ (R01221, EC 1.4.1.27). Catalysed by glycine cleavage system P protein (glycine dehydrogenase): gcvP (K7C20_04250); dihydrolipoyl dehydrogenase: lpdA (K7C20_10350), lpdA (K7C20_28675); glycine cleavage system T protein (aminomethyltransferase): gcvT (K7C20_25840); glycine cleavage system H protein: gcvH (K7C20_25835).
- Demethylmenaquinol <=> Menaquinol. Demethylmenaquinol + S-Adenosyl-L-methionine <=> Menaquinol + S-Adenosyl-L-homocysteine (R09736, EC 2.1.1.163). Catalysed by demethylmenaquinone methyltransferase / 2-methoxy-6-polyprenyl-1,4-benzoquinol methylase: K7C20_17040.
- 4-Hydroxybenzoate + all-trans-Polyprenyl diphosphate <=> 4-Hydroxy-3-polyprenylbenzoate. all-trans-Polyprenyl diphosphate + 4-Hydroxybenzoate <=> 4-Hydroxy-3-polyprenylbenzoate + Diphosphate (R05000, EC 2.5.1.39). Catalysed by 4-hydroxybenzoate polyprenyltransferase: K7C20_17135.
- 4-Hydroxy-3-polyprenylbenzoate <=> 2-Polyprenylphenol. 2-Polyprenylphenol + CO2 <=> 4-Hydroxy-3-polyprenylbenzoate (R04985, EC 4.1.1.98). Catalysed by 4-hydroxy-3-polyprenylbenzoate decarboxylase: K7C20_17140; flavin prenyltransferase: K7C20_17120.
- 2-Methoxy-6-all-trans-polyprenyl-1,4-benzoquinol <=> 5-Methoxy-2-methyl-3-(all-trans-polyprenyl)benzene-1,4-diol. S-Adenosyl-L-methionine + 2-Methoxy-6-all-trans-polyprenyl-1,4-benzoquinol <=> S-Adenosyl-L-homocysteine + 5-Methoxy-2-methyl-3-(all-trans-polyprenyl)benzene-1,4-diol (R09737, EC 2.1.1.201). Catalysed by demethylmenaquinone methyltransferase / 2-methoxy-6-polyprenyl-1,4-benzoquinol methylase: K7C20_17040.
- Pretetramid <=> 6-Methylpretetramide. S-Adenosyl-L-methionine + Pretetramid <=> S-Adenosyl-L-homocysteine + 6-Methylpretetramide (R09189, EC 2.1.1.-). Catalysed by C-methyltransferase: K7C20_03915.
- D-Fructose 6-phosphate <=> D-Mannose 6-phosphate. D-Mannose 6-phosphate <=> D-Fructose 6-phosphate (R00772, EC 5.3.1.8). Catalysed by mannose-6-phosphate isomerase: manA (K7C20_14455).
- D-Mannose 6-phosphate <=> D-Mannose 1-phosphate (R01818, EC 5.4.2.8). Catalysed by phosphomannomutase: K7C20_14470, K7C20_23355; mannose-1-phosphate guanylyltransferase / phosphomannomutase: K7C20_04300.
- D-Mannose 1-phosphate <=> GDP-mannose. GTP + D-Mannose 1-phosphate <=> Diphosphate + GDP-mannose (R00885, EC 2.7.7.13). Catalysed by mannose-1-phosphate guanylyltransferase: K7C20_14520; mannose-1-phosphate guanylyltransferase / phosphomannomutase: K7C20_04300.
- L-Galactose <=> L-Galactono-1,4-lactone. L-Galactose + NAD+ <=> L-Galactono-1,4-lactone + NADH + H+ (R07675, EC 1.1.1.122). Catalysed by D-threo-aldose 1-dehydrogenase: K7C20_07160.
- Anthranilate <=> Anthraniloyl-CoA. ATP + Anthranilate + CoA <=> AMP + Diphosphate + Anthraniloyl-CoA (R00982, EC 6.2.1.32). Catalysed by 2-aminobenzoate-CoA ligase: K7C20_28280.
- Anthraniloyl-CoA <=> 2-Methylquinolin-4-ol. Anthraniloyl-CoA + 2 Malonyl-CoA <=> 2-Methylquinolin-4-ol + 3 CO2 + 3 CoA (R12049, EC 2.3.1.-). Catalysed by acyl carrier protein: K7C20_11670, K7C20_18310, K7C20_31790, K7C20_33595.
- Indoleglycerol phosphate <=> Indole. Indoleglycerol phosphate <=> Indole + D-Glyceraldehyde 3-phosphate (R02340, EC 4.2.1.20). Catalysed by tryptophan synthase alpha chain: trpA; tryptophan synthase beta chain: trpB.
- L-Methionine <=> S-Adenosyl-L-methionine. Orthophosphate + Diphosphate + S-Adenosyl-L-methionine <=> ATP + L-Methionine + H2O (R00177, EC 2.5.1.6). Catalysed by S-adenosylmethionine synthetase: metK (K7C20_06130), metK (K7C20_32525).
- L-4-Hydroxyphenylglycine + L-Arginine + L-Serine <=> Nocardicin G. 5 ATP + 3 L-4-Hydroxyphenylglycine + L-Arginine + L-Serine + H2O <=> 5 AMP + 5 Diphosphate + Nocardicin G + L-4-Hydroxyphenylglycyl-L-arginine (R10880). Catalysed by MbtH protein: K7C20_02470, K7C20_02625, K7C20_27870.
- O-Phospho-L-serine <=> N-[(2S)-2-Amino-2-carboxyethyl]-L-glutamate. O-Phospho-L-serine + L-Glutamate <=> N-[(2S)-2-Amino-2-carboxyethyl]-L-glutamate + Orthophosphate (R11705, EC 2.5.1.140). Catalysed by N-(2-amino-2-carboxyethyl)-L-glutamate synthase: sbnA (K7C20_03500), sbnA (K7C20_27865), sbnA (K7C20_35700).
- Phosphoenolpyruvate <=> 3-Phosphonopyruvate (R00661, EC 5.4.2.9). Catalysed by phosphoenolpyruvate phosphomutase: K7C20_15030.
- 3-Phosphonopyruvate <=> Phosphonoacetaldehyde. 3-Phosphonopyruvate <=> Phosphonoacetaldehyde + CO2 (R04053, EC 4.1.1.82). Catalysed by phosphonopyruvate decarboxylase: aepY (K7C20_15035).
- Octaketide bicyclic intermediate <=> (S)-Chiral alcohol. Octaketide bicyclic intermediate + NADPH + H+ <=> (S)-Chiral alcohol + NADP+ (R09306, EC 1.1.1.-). Catalysed by ketoreductase RED1: K7C20_31695.
- (S)-Chiral alcohol <=> (S)-Hemiketal (R09307). Catalysed by ketoreductase RED1: K7C20_31695.
- (S)-Hemiketal <=> (S)-DNPA. (S)-Hemiketal <=> (S)-DNPA + H2O (R09308, EC 4.2.1.-). Catalysed by ketoreductase RED1: K7C20_31695.
- dTDP-4-oxo-2,6-dideoxy-D-allose <=> dTDP-4-oxo-2,6-dideoxy-L-mannose (R06433, EC 5.1.3.-). Catalysed by 5-epimerase: K7C20_32595.
- dTDP-3,4-dioxo-2,6-dideoxy-D-glucose <=> dTDP-4-oxo-2,6-dideoxy-D-glucose. dTDP-3,4-dioxo-2,6-dideoxy-D-glucose + NADPH + H+ <=> dTDP-4-oxo-2,6-dideoxy-D-glucose + NADP+ (R05526, EC 1.1.1.384). Catalysed by dTDP-3,4-didehydro-2,6-dideoxy-alpha-D-glucose 3-reductase: K7C20_32555.
- dTDP-3-N,N-dimethylamino-2,3,6-trideoxy-4-keto-D-glucose <=> dTDP-3-N,N-dimethylamino-4-oxo-2,3,6-trideoxy-L-allose (R11046, EC 5.1.3.-). Catalysed by 5-epimerase: K7C20_32595.
- L-Aspartate <=> (2S)-2-Nitrobutanedioate. L-Aspartate + 3 NADPH + 3 H+ + 3 Oxygen <=> (2S)-2-Nitrobutanedioate + 3 NADP+ + 4 H2O (R12907, EC 1.14.13.248). Catalysed by L-aspartate N-monooxygenase (nitrosuccinate-forming): K7C20_11295.
- 3-Amino-4-hydroxybenzoate <=> 3-Amino-2,4-dihydroxybenzoate. 3-Amino-4-hydroxybenzoate + NADPH + H+ + Oxygen <=> 3-Amino-2,4-dihydroxybenzoate + NADP+ + H2O (R12912, EC 1.14.13.249). Catalysed by 3-amino-4-hydroxybenzoate 2-monooxygenase: K7C20_14895.
- 2-Hydroxy-5-methyl-1-naphthoate <=> 2,7-Dihydroxy-5-methyl-1-naphthoate. 2-Hydroxy-5-methyl-1-naphthoate + 2 Reduced ferredoxin + 2 H+ + Oxygen <=> 2,7-Dihydroxy-5-methyl-1-naphthoate + 2 Oxidized ferredoxin + H2O (R10796, EC 1.14.15.31). Catalysed by 2-hydroxy-5-methyl-1-naphthoate 7-hydroxylase: K7C20_12250, K7C20_23035.
- delta-Carotene <=> alpha-Carotene (R06962, EC 5.5.1.19). Catalysed by lycopene beta-cyclase: K7C20_35120.
- Fe-coproporphyrin III <=> Heme. Fe-coproporphyrin III + 2 Hydrogen peroxide <=> Heme + 2 CO2 + 4 H2O (R11522, EC 1.3.98.5). Catalysed by hydrogen peroxide-dependent heme synthase: K7C20_28530.
- L-Arogenate <=> L-Phenylalanine. L-Arogenate <=> L-Phenylalanine + H2O + CO2 (R00691, EC 4.2.1.51, 4.2.1.91). Catalysed by cyclohexadienyl dehydratase: K7C20_29475; prephenate dehydratase: pheA.
- Cadaverine => N-Hydroxycadaverine. Cadaverine + FADH2 + Oxygen <=> N-Hydroxycadaverine + FAD + H2O (R13598, EC 1.14.13.-). Catalysed by putrescine/cadaverine/1,3-diaminopropane N-hydroxylase: K7C20_08415, K7C20_09455.
- trans,trans-Farnesyl diphosphate <=> di-trans,poly-cis-Undecaprenyl diphosphate. trans,trans-Farnesyl diphosphate + 8 Isopentenyl diphosphate <=> di-trans,poly-cis-Undecaprenyl diphosphate + 8 Diphosphate (R06447, EC 2.5.1.31). Catalysed by undecaprenyl diphosphate synthase: K7C20_12200.
- trans,trans-Farnesyl diphosphate <=> (1E,4S,5E,7R)-Germacra-1(10),5-dien-11-ol. trans,trans-Farnesyl diphosphate + H2O <=> (1E,4S,5E,7R)-Germacra-1(10),5-dien-11-ol + Diphosphate (R07647, EC 4.2.3.22). Catalysed by germacradienol/geosmin synthase: K7C20_20210.
- (1E,4S,5E,7R)-Germacra-1(10),5-dien-11-ol <=> Geosmin. (1E,4S,5E,7R)-Germacra-1(10),5-dien-11-ol + H2O <=> Geosmin + Acetone (R09487, EC 4.1.99.16). Catalysed by germacradienol/geosmin synthase: K7C20_20210.
- Acyl-carrier protein + Malonyl-CoA <=> Malonyl-[acyl-carrier protein]. Malonyl-CoA + Acyl-carrier protein <=> CoA + Malonyl-[acyl-carrier protein] (R01626, EC 2.3.1.39). Catalysed by [acyl-carrier-protein] S-malonyltransferase: K7C20_11660.
- Ultra-long-chain mono-unsaturated trans-2-enoyl-[acyl-carrier protein] <=> Ultra-long-chain mono-unsaturated acyl-[acyl-carrier protein]. Ultra-long-chain mono-unsaturated acyl-[acyl-carrier protein] + NAD+ <=> Ultra-long-chain mono-unsaturated trans-2-enoyl-[acyl-carrier protein] + NADH + H+ (R13269, EC 1.3.1.118). Catalysed by meromycolic acid enoyl-[acyl-carrier protein] reductase: fabI (K7C20_08555), fabI (K7C20_18315).
- Ultra-long-chain di-unsaturated trans-2-enoyl-[acyl-carrier protein] <=> Ultra-long-chain di-unsaturated acyl-[acyl-carrier protein]. Ultra-long-chain di-unsaturated acyl-[acyl-carrier protein] + NAD+ <=> Ultra-long-chain di-unsaturated trans-2-enoyl-[acyl-carrier protein] + NADH + H+ (R13273, EC 1.3.1.118). Catalysed by meromycolic acid enoyl-[acyl-carrier protein] reductase: fabI.
- Propanoyl-CoA + Malonyl-CoA <=> 3,5,7,9,11,13,15,17,19-Nonaoxo-henicosanoyl-[acp]. Propanoyl-CoA + 9 Malonyl-CoA + Acyl-carrier protein <=> 3,5,7,9,11,13,15,17,19-Nonaoxo-henicosanoyl-[acp] + 9 CO2 + 9 CoA (R06644, EC 2.3.1.-). Catalysed by minimal PKS ketosynthase (KS/KS alpha): K7C20_32760; minimal PKS chain-length factor (CLF/KS beta): K7C20_32765; minimal PKS acyl carrier protein: K7C20_32770.
- 7,9,12-Decaketide intermediate 4 <=> 7,9,12-Decaketide intermediate 5. 7,9,12-Decaketide intermediate 4 + NADPH + H+ <=> 7,9,12-Decaketide intermediate 5 + NADP+ (R09264, EC 1.1.1.-). Catalysed by ketoreductase: K7C20_32490.
- Acetyl-CoA <=> Malonyl-CoA. ATP + Acetyl-CoA + HCO3- <=> ADP + Orthophosphate + Malonyl-CoA (R00742, EC 6.4.1.2). Catalysed by acetyl-CoA/propionyl-CoA/long-chain acyl-CoA carboxylase, biotin carboxylase, biotin carboxyl carrier protein: K7C20_23390.
- Acetaldehyde <=> Acetate. Acetaldehyde + NAD+ + H2O <=> Acetate + NADH + H+ (R00710, EC 1.2.1.3). Catalysed by aldehyde dehydrogenase (NAD+): K7C20_07510, K7C20_11145, K7C20_20815, K7C20_23340, K7C20_30245.
- Acetate <=> Acetyl-CoA. ATP + Acetate + CoA <=> AMP + Diphosphate + Acetyl-CoA (R00235, EC 6.2.1.1). Catalysed by acetyl-CoA synthetase: acs (K7C20_20515), K7C20_29260.
- Propanoyl-CoA + Acetyl-CoA <=> 2-Methylacetoacetyl-CoA. Propanoyl-CoA + Acetyl-CoA <=> CoA + 2-Methylacetoacetyl-CoA (R00927, EC 2.3.1.16). Catalysed by acetyl-CoA acyltransferase: K7C20_11085, K7C20_28485.
- cis-beta-D-Glucosyl-2-hydroxycinnamate <=> cis-2-Hydroxycinnamate. cis-beta-D-Glucosyl-2-hydroxycinnamate + H2O <=> cis-2-Hydroxycinnamate + D-Glucose (R04998, EC 3.2.1.21). Catalysed by beta-glucosidase: K7C20_11705; beta-glucosidase: K7C20_12280, K7C20_15060, K7C20_33610.
- Acetaldehyde <=> Acetate. Acetaldehyde + NADP+ + H2O <=> Acetate + NADPH + H+ (R00711, EC 1.2.1.-). Catalysed by aldehyde dehydrogenase: K7C20_33355.
- Malonyl-CoA <=> Dodecanoyl-[acyl-carrier protein]. Malonyl-CoA + Acetyl-CoA <=> Dodecanoyl-[acyl-carrier protein] (R11671). Catalysed by 3-oxoacyl-[acyl-carrier protein] reductase: K7C20_03240, fabG (K7C20_04025), K7C20_07150, fabG (K7C20_08560), K7C20_08715, K7C20_15055, K7C20_24765, K7C20_27135, K7C20_28715, K7C20_29870, K7C20_33895, K7C20_34350; [acyl-carrier-protein] S-malonyltransferase: K7C20_11660.
- L-Aspartate <=> Oxaloacetate. L-Aspartate + 2-Oxoglutarate <=> Oxaloacetate + L-Glutamate (R00355, EC 2.6.1.1). Catalysed by aspartate aminotransferase: K7C20_16725.
- Phosphoenolpyruvate + Glycerone <=> Pyruvate + Glycerone phosphate (R01012, EC 2.7.1.121). Catalysed by phosphoenolpyruvate---glycerone phosphotransferase subunit DhaK: dhaK (K7C20_05180).
- Glycerone phosphate <=> sn-Glycerol 1-phosphate. sn-Glycerol 1-phosphate + NAD+ <=> Glycerone phosphate + NADH + H+ (R05679, EC 1.1.1.261). Catalysed by glycerol-1-phosphate dehydrogenase [NAD(P)+]: K7C20_30950.
- Glycerone phosphate <=> sn-Glycerol 1-phosphate. sn-Glycerol 1-phosphate + NADP+ <=> Glycerone phosphate + NADPH + H+ (R05680, EC 1.1.1.261). Catalysed by glycerol-1-phosphate dehydrogenase [NAD(P)+]: K7C20_30950.
- Pyruvate <=> Phosphoenolpyruvate. ATP + Pyruvate <=> ADP + Phosphoenolpyruvate (R00200, EC 2.7.1.40). Catalysed by pyruvate kinase: pyk (K7C20_09440), pyk (K7C20_25610).
- Pyruvate <=> Acetyl-CoA. Pyruvate + CoA + NAD+ <=> Acetyl-CoA + CO2 + NADH + H+ (R00209, EC 1.2.1.104). Catalysed by pyruvate dehydrogenase E1 component: aceE (K7C20_10365), aceE (K7C20_11585); dihydrolipoyl dehydrogenase: lpdA; pyruvate dehydrogenase E2 component (dihydrolipoyllysine-residue acetyltransferase): sucB (K7C20_10355).
- Pyruvate <=> Acetyl-CoA. 2 Reduced ferredoxin + Acetyl-CoA + CO2 + 2 H+ <=> 2 Oxidized ferredoxin + Pyruvate + CoA (R01196, EC 1.2.7.11). Catalysed by 2-oxoglutarate/2-oxoacid ferredoxin oxidoreductase subunit alpha: K7C20_16880; 2-oxoglutarate/2-oxoacid ferredoxin oxidoreductase subunit beta: K7C20_16885.
- Oxaloacetate <=> Phosphoenolpyruvate. GTP + Oxaloacetate <=> GDP + Phosphoenolpyruvate + CO2 (R00431, EC 4.1.1.32). Catalysed by phosphoenolpyruvate carboxykinase (GTP): K7C20_23665.
- Oxaloacetate <=> Phosphoenolpyruvate. ITP + Oxaloacetate <=> IDP + Phosphoenolpyruvate + CO2 (R00726, EC 4.1.1.32). Catalysed by phosphoenolpyruvate carboxykinase (GTP): K7C20_23665.
- 4-Coumarate <=> 4-Hydroxystyrene. 4-Coumarate <=> 4-Hydroxystyrene + CO2 (R02952, EC 4.1.1.102). Catalysed by flavin prenyltransferase: K7C20_17120.
- Sinapyl alcohol <=> Syringyl lignin (R03919, EC 1.11.1.21). Catalysed by catalase-peroxidase: katG (K7C20_05105), katG (K7C20_36345).
- Dopamine <=> 3,4-Dihydroxyphenylacetaldehyde. Dopamine + H2O + Oxygen <=> 3,4-Dihydroxyphenylacetaldehyde + Ammonia + Hydrogen peroxide (R04300, EC 1.4.3.21, 1.4.3.4). Catalysed by monoamine oxidase: K7C20_01135, K7C20_02605, K7C20_02615, K7C20_05855; primary-amine oxidase: K7C20_28705.
- L-Tyrosine <=> 3,4-Dihydroxy-L-phenylalanine. L-Tyrosine + Oxygen <=> 3,4-Dihydroxy-L-phenylalanine + H2O (R00731, EC 1.14.18.1). Catalysed by tyrosinase: K7C20_01920.
- L-Tyrosine <=> 3-(4-Hydroxyphenyl)pyruvate. L-Tyrosine + 2-Oxoglutarate <=> 3-(4-Hydroxyphenyl)pyruvate + L-Glutamate (R00734, EC 2.6.1.1, 2.6.1.9). Catalysed by aspartate aminotransferase: K7C20_16725; histidinol-phosphate aminotransferase: cobC, K7C20_09725, hisC.
- Tyramine <=> Dopamine. Tyramine + Oxygen + NADH + H+ <=> Dopamine + NAD+ + H2O (R02383, EC 1.14.18.1). Catalysed by tyrosinase: K7C20_01920.
- Coniferyl alcohol <=> Guaiacyl lignin (R02596, EC 1.11.1.21). Catalysed by catalase-peroxidase: katG.
- 4-Coumaryl alcohol <=> p-Hydroxyphenyl lignin (R04007, EC 1.11.1.21). Catalysed by catalase-peroxidase: katG.
- all-trans-Neurosporene <=> beta-Zeacarotene (R04801, EC 5.5.1.19). Catalysed by lycopene beta-cyclase: K7C20_35120.
- Isopentenyl diphosphate + Geranyl diphosphate <=> 2-cis,6-trans-Farnesyl diphosphate. Geranyl diphosphate + Isopentenyl diphosphate <=> 2-cis,6-trans-Farnesyl diphosphate + Diphosphate (R08528, EC 2.5.1.68). Catalysed by short-chain Z-isoprenyl diphosphate synthase: K7C20_23840.
- Dimethylallyl diphosphate <=> tRNA containing 6-isopentenyladenosine. Dimethylallyl diphosphate + tRNA adenine <=> Diphosphate + tRNA containing 6-isopentenyladenosine (R01122, EC 2.5.1.75). Catalysed by tRNA dimethylallyltransferase: miaA (K7C20_27340).
- Dimethylallyl diphosphate <=> 1-Hydroxy-2-methyl-2-butenyl 4-diphosphate. Dimethylallyl diphosphate + 2 Oxidized ferredoxin + H2O <=> 1-Hydroxy-2-methyl-2-butenyl 4-diphosphate + 2 Reduced ferredoxin + 2 H+ (R08210, EC 1.17.7.4). Catalysed by 4-hydroxy-3-methylbut-2-en-1-yl diphosphate reductase: ispH, K7C20_24025.
- Chorismate <=> 3-[(1-Carboxyvinyl)oxy]benzoate. Chorismate <=> 3-[(1-Carboxyvinyl)oxy]benzoate + H2O (R10666, EC 4.2.1.151). Catalysed by chorismate dehydratase: K7C20_17060.
- 3-[(1-Carboxyvinyl)oxy]benzoate <=> 6-Amino-6-deoxyfutalosine. S-Adenosyl-L-methionine + 3-[(1-Carboxyvinyl)oxy]benzoate + H2O <=> 6-Amino-6-deoxyfutalosine + L-Methionine + HCO3- (R10667, EC 2.5.1.120). Catalysed by aminodeoxyfutalosine synthase: mqnE (K7C20_17110).
- Dehypoxanthine futalosine <=> Cyclic dehypoxanthine futalosine. Dehypoxanthine futalosine + S-Adenosyl-L-methionine <=> Cyclic dehypoxanthine futalosine + 5'-Deoxyadenosine + L-Methionine (R08588, EC 1.21.98.1). Catalysed by cyclic dehypoxanthinyl futalosine synthase: mqnC (K7C20_17050).
- Cyclic dehypoxanthine futalosine <=> 1,4-Dihydroxy-6-naphthoate. Cyclic dehypoxanthine futalosine <=> 1,4-Dihydroxy-6-naphthoate + Glycerone (R08589, EC 4.1.99.29). Catalysed by 5,8-dihydroxy-2-naphthoate synthase: K7C20_22140.
- Menaquinone <=> Menaquinol. Menaquinone + H+ + NADH <=> Menaquinol + NAD+ (R02964, EC 1.6.5.2). Catalysed by NAD(P)H dehydrogenase (quinone): K7C20_19860; NAD(P)H dehydrogenase (quinone): wrbA (K7C20_20845), K7C20_26440; NAD(P)H dehydrogenase (quinone): K7C20_16890.
- 6-Amino-6-deoxyfutalosine <=> Futalosine. 6-Amino-6-deoxyfutalosine + H2O <=> Futalosine + Ammonia (R10695, EC 3.5.4.40). Catalysed by aminodeoxyfutalosine deaminase: K7C20_26745.
- Futalosine <=> Dehypoxanthine futalosine. Futalosine + H2O <=> Dehypoxanthine futalosine + Hypoxanthine (R08587, EC 3.2.2.26). Catalysed by futalosine hydrolase: K7C20_22145.
- Phylloquinol <=> Phylloquinone. Phylloquinone + NADH + H+ <=> Phylloquinol + NAD+ (R03816, EC 1.6.5.2). Catalysed by NAD(P)H dehydrogenase (quinone): K7C20_19860; NAD(P)H dehydrogenase (quinone): wrbA, K7C20_26440; NAD(P)H dehydrogenase (quinone): K7C20_16890.
- Diacetyl <=> (S)-Acetoin. Diacetyl + NADH + H+ <=> (S)-Acetoin + NAD+ (R09078, EC 1.1.1.304). Catalysed by meso-butanediol dehydrogenase / (S,S)-butanediol dehydrogenase / diacetyl reductase: K7C20_37020.
- L-Valine <=> 3-Methyl-2-oxobutanoic acid. L-Valine + Pyruvate <=> 3-Methyl-2-oxobutanoic acid + L-Alanine (R01215, EC 2.6.1.66). Catalysed by alanine-synthesizing transaminase: K7C20_23680, K7C20_31610.
- L-Valine <=> 3-Methyl-2-oxobutanoic acid. L-Valine + H2O + NAD+ <=> 3-Methyl-2-oxobutanoic acid + Ammonia + NADH + H+ (R01434, EC 1.4.1.23). Catalysed by valine dehydrogenase (NAD+): K7C20_17615.
- 2-Oxoglutarate <=> Succinyl-CoA. 2 Reduced ferredoxin + Succinyl-CoA + CO2 + 2 H+ <=> 2 Oxidized ferredoxin + 2-Oxoglutarate + CoA (R01197, EC 1.2.7.11, 1.2.7.3). Catalysed by 2-oxoglutarate/2-oxoacid ferredoxin oxidoreductase subunit alpha: K7C20_16880; 2-oxoglutarate/2-oxoacid ferredoxin oxidoreductase subunit beta: K7C20_16885.
- 2-Oxoglutarate <=> Succinyl-CoA. 2-Oxoglutarate + CoA + NAD+ <=> Succinyl-CoA + CO2 + NADH + H+ (R08549, EC 1.2.1.105). Catalysed by dihydrolipoyl dehydrogenase: lpdA; multifunctional 2-oxoglutarate metabolism enzyme: K7C20_25075.
- L-Glutamate <=> 2-Oxoglutarate. 2 L-Glutamate + NADP+ <=> L-Glutamine + 2-Oxoglutarate + NADPH + H+ (R00114, EC 1.4.1.13). Catalysed by glutamate synthase (NADPH) large chain: gltB (K7C20_09560); glutamate synthase (NADPH) small chain: K7C20_04930, K7C20_09555.
- L-Glutamate <=> L-Glutamyl 5-phosphate. ATP + L-Glutamate <=> ADP + L-Glutamyl 5-phosphate (R00239, EC 2.7.2.11). Catalysed by glutamate 5-kinase: proB (K7C20_12580).
- L-Glutamate <=> N-Acetyl-L-glutamate. Acetyl-CoA + L-Glutamate <=> CoA + N-Acetyl-L-glutamate (R00259, EC 2.3.1.1). Catalysed by amino-acid N-acetyltransferase: K7C20_21040; glutamate N-acetyltransferase / amino-acid N-acetyltransferase: argJ (K7C20_06685); N-acetylglutamate synthase: K7C20_24235.
- N-Acetyl-L-glutamate <=> N-Acetyl-L-glutamate 5-phosphate. ATP + N-Acetyl-L-glutamate <=> ADP + N-Acetyl-L-glutamate 5-phosphate (R02649, EC 2.7.2.8). Catalysed by acetylglutamate kinase: argB (K7C20_06680).
- L-Glutamate + L-Aspartate 4-semialdehyde <=> 2-Oxoglutarate + L-2,4-Diaminobutanoate (R06977, EC 2.6.1.76). Catalysed by diaminobutyrate-2-oxoglutarate transaminase: ectB (K7C20_08865), K7C20_27375.
- Links L-2,4-Diaminobutanoate and 1,3-Diaminopropane. L-2,4-Diaminobutanoate <=> 1,3-Diaminopropane + CO2 (R07650, EC 4.1.1.86). Catalysed by L-2,4-diaminobutyrate decarboxylase: K7C20_08410, K7C20_09460.
- Uroporphyrinogen I <=> Coproporphyrinogen I. Uroporphyrinogen I <=> Coproporphyrinogen I + 4 CO2 (R04972, EC 4.1.1.37). Catalysed by uroporphyrinogen decarboxylase: hemE.
- Coproporphyrinogen III <=> Coproporphyrin III. Coproporphyrinogen III + 3 Oxygen <=> Coproporphyrin III + 3 Hydrogen peroxide (R04178, EC 1.3.3.15). Catalysed by protoporphyrinogen/coproporphyrinogen III oxidase: hemG.
- Protoporphyrin <=> Magnesium protoporphyrin. ATP + Protoporphyrin + Magnesium cation + H2O <=> ADP + Orthophosphate + Magnesium protoporphyrin + 2 H+ (R03877, EC 6.6.1.1). Catalysed by magnesium chelatase subunit D: K7C20_08810.
- Heme <=> Heme O. Heme + H2O + trans,trans-Farnesyl diphosphate <=> Heme O + Diphosphate (R07411, EC 2.5.1.141). Catalysed by heme o synthase: K7C20_09075.
- Heme O <=> Heme A. Heme O + H2O + 2 Acceptor <=> Heme A + 2 Reduced acceptor (R07412, EC 1.17.99.9). Catalysed by heme a synthase: K7C20_09060.
- Heme <=> Biliverdin. Heme + 6 Reduced ferredoxin + 3 Oxygen + 6 H+ <=> Biliverdin + Fe2+ + CO + 6 Oxidized ferredoxin + 3 H2O (R11579, EC 1.14.15.20). Catalysed by heme oxygenase (biliverdin-producing, ferredoxin): K7C20_10750.
- 3-Phospho-D-glycerate <=> 3-Phospho-D-glyceroyl phosphate. ATP + 3-Phospho-D-glycerate <=> ADP + 3-Phospho-D-glyceroyl phosphate (R01512, EC 2.7.2.3). Catalysed by phosphoglycerate kinase: K7C20_09125.
- 3-Phospho-D-glycerate <=> 3-Phosphonooxypyruvate. 3-Phospho-D-glycerate + NAD+ <=> 3-Phosphonooxypyruvate + NADH + H+ (R01513, EC 1.1.1.95). Catalysed by D-3-phosphoglycerate dehydrogenase / 2-oxoglutarate reductase: serA (K7C20_26090), K7C20_31770.
- L-Serine <=> Pyruvate. L-Serine <=> Pyruvate + Ammonia (R00220, EC 4.3.1.17, 4.3.1.19). Catalysed by L-serine dehydratase: K7C20_25825; threonine dehydratase: ilvA (K7C20_23585).
- L-Serine <=> O-Phospho-L-serine. O-Phospho-L-serine + H2O <=> L-Serine + Orthophosphate (R00582, EC 3.1.3.3). Catalysed by phosphoserine phosphatase: K7C20_05015, serB (K7C20_08530), K7C20_19275.
- O-Phospho-L-serine <=> 3-Phosphonooxypyruvate. O-Phospho-L-serine + 2-Oxoglutarate <=> 3-Phosphonooxypyruvate + L-Glutamate (R04173, EC 2.6.1.52). Catalysed by phosphoserine aminotransferase: serC (K7C20_22285).
- L-Serine <=> L-Cysteine. L-Serine + Hydrogen sulfide <=> L-Cysteine + H2O (R00891, EC 4.2.1.22). Catalysed by cystathionine beta-synthase: K7C20_02780, K7C20_14795.
- L-Serine <=> L-Cystathionine. L-Serine + L-Homocysteine <=> L-Cystathionine + H2O (R01290, EC 4.2.1.22). Catalysed by cystathionine beta-synthase: K7C20_02780, K7C20_14795.
- L-Cystathionine <=> L-Cysteine. L-Cystathionine + H2O <=> L-Cysteine + Ammonia + 2-Oxobutanoate (R01001, EC 4.4.1.1). Catalysed by cystathionine gamma-lyase: K7C20_19300.
- L-Cystathionine <=> L-Homocysteine. L-Cystathionine + H2O <=> L-Homocysteine + Ammonia + Pyruvate (R01286, EC 4.4.1.13). Catalysed by cysteine-S-conjugate beta-lyase: K7C20_03010.
- L-Homocysteine <=> L-Methionine. 5-Methyltetrahydrofolate + L-Homocysteine <=> Tetrahydrofolate + L-Methionine (R00946, EC 2.1.1.13). Catalysed by 5-methyltetrahydrofolate--homocysteine methyltransferase: metH (K7C20_07115), metH (K7C20_32515).
- 2-(2'-Methylthio)ethylmalic acid <=> 3-(2'-Methylthio)ethylmalic acid (R08620, EC 4.2.1.170). Catalysed by 3-isopropylmalate/(R)-2-methylmalate dehydratase large subunit: leuC.
- 2-Oxo-5-methylthiopentanoic acid <=> Homomethionine. 2-Oxo-5-methylthiopentanoic acid + L-Amino acid <=> Homomethionine + 2-Oxo acid (R08622, EC 2.6.1.-). Catalysed by branched-chain amino acid aminotransferase: K7C20_06490, K7C20_26135.
- L-Homocysteine <=> L-Methionine. 5-Methyltetrahydropteroyltri-L-glutamate + L-Homocysteine <=> Tetrahydropteroyltri-L-glutamate + L-Methionine (R04405, EC 2.1.1.14). Catalysed by 5-methyltetrahydropteroyltriglutamate--homocysteine methyltransferase: metE (K7C20_29025).
- L-Homocysteine <=> L-Methionine. S-Methyl-L-methionine + L-Homocysteine <=> 2 L-Methionine (R11063, EC 2.1.1.10). Catalysed by homocysteine S-methyltransferase: mmuM (K7C20_31905).
- D-Glycerate <=> 2-Phospho-D-glycerate. D-Glycerate + ATP <=> 2-Phospho-D-glycerate + ADP (R08572, EC 2.7.1.165). Catalysed by glycerate 2-kinase: K7C20_30065.
- 2-Phospho-D-glycerate <=> Phosphoenolpyruvate. 2-Phospho-D-glycerate <=> Phosphoenolpyruvate + H2O (R00658, EC 4.2.1.11). Catalysed by enolase 1/2/3: eno (K7C20_15105), eno (K7C20_35620).
- 2-Phospho-D-glycerate <=> 3-Phospho-D-glycerate (R01518, EC 5.4.2.11). Catalysed by 2,3-bisphosphoglycerate-dependent phosphoglycerate mutase: K7C20_21660; 2,3-bisphosphoglycerate-dependent phosphoglycerate mutase: K7C20_07930.
- Ammonia <=> L-Glutamine. L-Glutamine + H2O <=> L-Glutamate + Ammonia (R00256, EC 3.5.1.2, 6.3.5.5). Catalysed by glutaminase: K7C20_24840; carbamoyl-phosphate synthase large subunit: carB; carbamoyl-phosphate synthase small subunit: carA; phosphoribosylformylglycinamidine synthase subunit PurQ / glutaminase: purQ (K7C20_17655).
- Acarbose <=> Acarbose 7IV-phosphate. ATP + Acarbose <=> ADP + Acarbose 7IV-phosphate (R11184, EC 2.7.1.187). Catalysed by acarbose 7IV-phosphotransferase: K7C20_31055.
- L-Proline <=> (S)-1-Pyrroline-5-carboxylate. L-Proline + NAD+ <=> (S)-1-Pyrroline-5-carboxylate + NADH + H+ (R01248, EC 1.5.1.2). Catalysed by pyrroline-5-carboxylate reductase: proC (K7C20_21225).
- L-Proline <=> (S)-1-Pyrroline-5-carboxylate. L-Proline + NADP+ <=> (S)-1-Pyrroline-5-carboxylate + NADPH + H+ (R01251, EC 1.5.1.2). Catalysed by pyrroline-5-carboxylate reductase: proC.
- L-Proline <=> (S)-1-Pyrroline-5-carboxylate. L-Proline + Quinone <=> (S)-1-Pyrroline-5-carboxylate + Hydroquinone (R01253, EC 1.5.5.2). Catalysed by proline dehydrogenase: K7C20_26110.
- ATP + Glycerol <=> ADP + sn-Glycerol 3-phosphate (R00847, EC 2.7.1.30). Catalysed by glycerol kinase: glpK (K7C20_00505), glpK (K7C20_04385), glpK (K7C20_07130).
- Links sn-Glycerol 3-phosphate and Glycerol. sn-Glycerol 3-phosphate + H2O <=> Glycerol + Orthophosphate (R00841, EC 3.1.3.21). Catalysed by glycerol-1-phosphatase: K7C20_08400.
- Links D-Glyceraldehyde and D-Glycerate. D-Glyceraldehyde + NAD+ + H2O <=> D-Glycerate + NADH + H+ (R01752, EC 1.2.1.3). Catalysed by aldehyde dehydrogenase (NAD+): K7C20_07510, K7C20_11145, K7C20_20815, K7C20_23340, K7C20_30245.
- CDP-diacylglycerol <=> Phosphatidylserine. CDP-diacylglycerol + L-Serine <=> CMP + Phosphatidylserine (R01800, EC 2.7.8.8). Catalysed by CDP-diacylglycerol---serine O-phosphatidyltransferase: pssA (K7C20_30070).
- Phosphatidylserine <=> Phosphatidylethanolamine. Phosphatidylserine <=> Phosphatidylethanolamine + CO2 (R02055, EC 4.1.1.65). Catalysed by phosphatidylserine decarboxylase: K7C20_30075.
- Phosphatidate <=> CDP-diacylglycerol. CTP + Phosphatidate <=> Diphosphate + CDP-diacylglycerol (R01799, EC 2.7.7.41). Catalysed by phosphatidate cytidylyltransferase: K7C20_26670.
- Phosphatidate <=> 1-Acyl-sn-glycerol 3-phosphate. Phosphatidate + CoA <=> 1-Acyl-sn-glycerol 3-phosphate + Acyl-CoA (R02241, EC 2.3.1.51). Catalysed by 1-acyl-sn-glycerol-3-phosphate acyltransferase: K7C20_06625, K7C20_08230, K7C20_10085, K7C20_15020, K7C20_34245.
- Phosphatidylcholine <=> 1,2-Diacyl-sn-glycerol. Phosphatidylcholine + H2O <=> 1,2-Diacyl-sn-glycerol + Choline phosphate (R01312, EC 3.1.4.3). Catalysed by phospholipase C: K7C20_17165, K7C20_26025, K7C20_29010, K7C20_32330.
